1200721.0 (lanl/friendlyNets): Riboflavin metabolism
Organism: Lachnospiraceae bacterium RM5
9 reactions and 5 genes.
The model file names no subsystems; reactions are grouped by the subsystem or pathway that their identifiers have in BiGG, VMH, KEGG or MetaCyc, so a group may be only a fragment of its pathway.

1. D-ribulose 5-phosphate formate-lyase (L-3,4-dihydroxybutan-2-one 4-phosphate-forming), EC 4.1.99.12
   D-Ribulose5-phosphate => Formate + 3-4-dihydroxy-2-butanone4-phosphate + H+  (cytosol)
   Genes: SEP73341.1

2. 5-amino-6-(D-ribitylamino)uracil butanedionetransferase, EC 2.5.1.78
   4--1-D-Ribitylamino-5-aminouracil + 3-4-dihydroxy-2-butanone4-phosphate => 6-7-Dimethyl-8--1-D-ribityllumazine + 2 H2O + Phosphate + H+  (cytosol)
   Genes: SEP73321.1

3. 6,7-Dimethyl-8-(1-D-ribityl)lumazine:6,7-dimethyl-8-(1-D-ribityl)lumazine 2,3-butanediyltransferase, EC 2.5.1.9
   H+ + 2 6-7-Dimethyl-8--1-D-ribityllumazine => Riboflavin + 4--1-D-Ribitylamino-5-aminouracil  (cytosol)
   Genes: SEP73375.1

4. ATP:riboflavin 5'-phosphotransferase, EC 2.7.1.26
   Riboflavin + ATP => FMN + ADP + H+  (cytosol)
   Genes: SEQ35431.1

5. ATP:FMN adenylyltransferase, EC 2.7.7.2
   ATP + FMN => FAD + PPi  (cytosol)
   Genes: SEQ35431.1

6. GTP 7,8-8,9-dihydrolase (diphosphate-forming), EC 3.5.4.25
   GTP + 3 H2O => 2,5-Diamino-6-(5'-phosphoribosylamino)-4-pyrimidineone + PPi + Formate + 3 H+  (cytosol)
   Genes: SEP73341.1

7. 2,5-Diamino-6-hydroxy-4-(5-phosphoribosylamino)-pyrimidine 2-aminohydrolase, EC 3.5.4.26
   H2O + H+ + 2,5-Diamino-6-(5'-phosphoribosylamino)-4-pyrimidineone => 5-Amino-6--5-phosphoribosylaminouracil + NH3  (cytosol)
   Genes: SEP73416.1

8. 5-amino-6-(5-phosphoribitylamino)uracil:NADP+ 1'-oxidoreductase, EC 1.1.1.193
   5-Amino-6--5-phosphoribitylaminouracil + NADP <=> NADPH + H+ + 5-Amino-6--5-phosphoribosylaminouracil  (cytosol)
   Genes: SEP73416.1

9. 2,5-diamino-6-ribitylamino-4(3H)-pyrimidinone 5'-phosphate deaminase, EC 3.5.4.-
   2,5-diamino-6-ribitylamino-4(3H)-pyrimidinone 5'-phosphate + H2O + H+ => NH3 + 5-Amino-6--5-phosphoribitylaminouracil  (cytosol)
   Genes: SEP73416.1